One subsystem of AGORA2 Escherichia coli O104 H4 str Ec11 4988, a genome-scale metabolic model of Escherichia coli O104 H4 str Ec11 4988, version 2.01: 20 reactions and 16 genes.

- Glyceraldehyde 3-phosphate + proton + Pyruvate → Carbon dioxide + 1-deoxy-D-xylulose 5-phosphate in the cytosol. 1-deoxy-D-xylulose 5-phosphate synthase (EC 4.1.3.37), encoded by 1240764.3.203.peg.
- 1-deoxy-D-xylulose 5-phosphate + proton + Nicotinamide adenine dinucleotide phosphate - reduced ⇌ 2-C-methyl-D-erythritol 4-phosphate + Nicotinamide adenine dinucleotide phosphate in the cytosol. 1-deoxy-D-xylulose reductoisomerase, reversible (EC 1.1.1.267), encoded by BAE65_RS25790 or WP_000811923.1.
- 2-C-methyl-D-erythritol 4-phosphate + CTP + proton → 4-(cytidine 5-diphospho)-2-C-methyl-D-erythritol + Diphosphate in the cytosol. 2-C-methyl-D-erythritol 4-phosphate cytidylyltransferase (EC 2.7.7.60), encoded by WP_000246138.1 or BAE65_RS14980.
- 4-(cytidine 5-diphospho)-2-C-methyl-D-erythritol + ATP → 2-phospho-4-(cytidine 5-diphospho)-2-C-methyl-D-erythritol + ADP + proton in the cytosol. 4-(cytidine 5-diphospho)-2-C-methyl-D-erythritol kinase (EC 2.7.1.148), encoded by BAE65_RS06010.
- 2-phospho-4-(cytidine 5-diphospho)-2-C-methyl-D-erythritol → 2-C-methyl-D-erythritol 2,4-cyclodiphosphate + CMP in the cytosol. 2-C-methyl-D-erythritol 2,4-cyclodiphosphate synthase (EC 4.6.1.12), encoded by BAE65_RS14975 or WP_001219242.1.
- 2-C-methyl-D-erythritol 2,4-cyclodiphosphate + Nicotinamide adenine dinucleotide - reduced → 1-hydroxy-2-methyl-2-(E)-butenyl 4-diphosphate + Water + Nicotinamide adenine dinucleotide in the cytosol. 2C-methyl-D-erythritol 2,4 cyclodiphosphate dehydratase (EC 1.17.7.1), encoded by BAE65_RS13885.
- 1-hydroxy-2-methyl-2-(E)-butenyl 4-diphosphate + proton + Nicotinamide adenine dinucleotide - reduced → Dimethylallyl diphosphate + Water + Nicotinamide adenine dinucleotide in the cytosol. 1-hydroxy-2-methyl-2-(E)-butenyl 4-diphosphate reductase (dmpp) (EC 1.17.1.2), encoded by BAE65_RS25065 or WP_001166395.1.
- Aspulvinone E + 2 Dimethylallyl diphosphate ⇌ Aspulvinone H + 2 Diphosphate in the cytosol. Dimethylallyl-diphosphate:aspulvinone-E dimethylallyltransferase, encoded by BAE65_RS22720.
- 1-hydroxy-2-methyl-2-(E)-butenyl 4-diphosphate + proton + Nicotinamide adenine dinucleotide phosphate - reduced ⇌ Dimethylallyl diphosphate + Water + Nicotinamide adenine dinucleotide phosphate in the cytosol. 4-hydroxy-3-methylbut-2-enyl diphosphate reductase (NADP), reversible (EC 1.17.1.2), encoded by WP_001166395.1 or BAE65_RS25065.
- Dimethylallyl diphosphate + Leachianone G ⇌ Diphosphate + Sophoraflavanone G in the cytosol. dimethylallyl-diphosphate:leachianone-G 2-dimethylallyltransferase, encoded by BAE65_RS23600.
- Dimethylallyl diphosphate + Naringenin ⇌ Flavaprenin + Diphosphate in the cytosol. dimethylallyl-diphosphate:naringenin 8-dimethylallyltransferase, encoded by BAE65_RS22110.
- 1-hydroxy-2-methyl-2-(E)-butenyl 4-diphosphate + proton + Nicotinamide adenine dinucleotide - reduced → Water + Isopentenyl diphosphate + Nicotinamide adenine dinucleotide in the cytosol. 1-hydroxy-2-methyl-2-(E)-butenyl 4-diphosphate reductase (ipdp) (EC 1.17.1.2), encoded by WP_001166395.1 or BAE65_RS25065.
- 2-trans,6-trans,10-trans-geranylgeranyl diphosphate(3-) + Isopentenyl diphosphate → all-trans-Pentaprenyl diphosphate + Diphosphate in the cytosol. geranylgeranyltranstransferase (EC 2.5.1.81), encoded by BAE65_RS17805.
- Isopentenyl diphosphate + all-trans-Pentaprenyl diphosphate → all-trans-Hexaprenyl diphosphate + Diphosphate in the cytosol. trans-pentaprenyltranstransferase (EC 2.5.1.90), encoded by BAE65_RS17805.
- all-trans-Hexaprenyl diphosphate + Isopentenyl diphosphate → all-trans-Heptaprenyl diphosphate + Diphosphate in the cytosol. trans-hexaprenyltranstransferase (EC 2.5.1.30), encoded by BAE65_RS17805.
- all-trans-Heptaprenyl diphosphate + Isopentenyl diphosphate → all-trans-Octaprenyl diphosphate + Diphosphate in the cytosol. all-trans-Heptaprenyltransferase (EC 2.5.1.90), encoded by BAE65_RS17805.
- Farnesyl diphosphate + 4 Isopentenyl diphosphate → all-trans-Heptaprenyl diphosphate + 4 Diphosphate in the cytosol. prenyl transferase (EC 2.5.1.30), no gene assigned.
- 1-hydroxy-2-methyl-2-(E)-butenyl 4-diphosphate + proton + Nicotinamide adenine dinucleotide phosphate - reduced → Water + Isopentenyl diphosphate + Nicotinamide adenine dinucleotide phosphate in the cytosol. isopentenyl-diphosphateNAD(P)+ oxidoreductase (EC 1.17.1.2), encoded by BAE65_RS25065 or WP_001166395.1.
- Water + O2 + Prenyl-L-cysteine → L-cysteine + Hydrogen peroxide + Prenal in the cytosol. S-prenyl-L-cysteine:oxygen oxidoreductase, encoded by WP_001295196.1.
- 4-hydroxybenzoate + all-trans-Nonaprenyl diphosphate; solanesyl diphosphate ⇌ Nonaprenyl-4-hydroxybenzoate + Diphosphate in the cytosol. solanesyl-diphosphate:4-hydroxybenzoate nonaprenyltransferase, encoded by BAE65_RS22720.

Genes: BAE65_RS06010, BAE65_RS22720, BAE65_RS25065, WP_001166395.1, BAE65_RS25790, WP_000811923.1, 1240764.3.203.peg, BAE65_RS17805, BAE65_RS23600, BAE65_RS13885, BAE65_RS14975, WP_001219242.1, WP_000246138.1, BAE65_RS14980, BAE65_RS22110, WP_001295196.1

Subsystem: Terpenoid backbone biosynthesis